Protein degradation in Homo sapiens (part 2 of 2)
Subsystem of ecModel_batch (SysBioChalmers/EnzymeConstrained_humanModels), a genome-scale metabolic model of Homo sapiens. It holds 79 reactions and 16 genes.

reaction | equation | compartment | EC | gene rule | PMID
HMR_5274No8: (No8) | 1.7806e-06 prot_O60911 [extracellular] + pmet_HMR_5274 [lysosome] -> 203 ADP [lysosome] + 30 alanine [lysosome] + 9 arginine [lysosome] + 21 asparagine [lysosome] + 25 aspartate [lysosome] + 12 cysteine [lysosome] + 25 glutamate [lysosome] + 17 glutamine [lysosome] + 31 glycine [lysosome] + 13 histidine [lysosome] + 18 isoleucine [lysosome] + 31 leucine [lysosome] + 35 lysine [lysosome] + 5 methionine [lysosome] + 8 phenylalanine [lysosome] + 203 Pi [lysosome] + 21 proline [lysosome] + 18 serine [lysosome] + 22 threonine [lysosome] + 8 tryptophan [lysosome] + 21 tyrosine [lysosome] + 36 valine [lysosome] | several | - | CTSV | -
HMR_5274No9: (No9) | 3.0525e-06 prot_P43235 [extracellular] + pmet_HMR_5274 [lysosome] -> 203 ADP [lysosome] + 30 alanine [lysosome] + 9 arginine [lysosome] + 21 asparagine [lysosome] + 25 aspartate [lysosome] + 12 cysteine [lysosome] + 25 glutamate [lysosome] + 17 glutamine [lysosome] + 31 glycine [lysosome] + 13 histidine [lysosome] + 18 isoleucine [lysosome] + 31 leucine [lysosome] + 35 lysine [lysosome] + 5 methionine [lysosome] + 8 phenylalanine [lysosome] + 203 Pi [lysosome] + 21 proline [lysosome] + 18 serine [lysosome] + 22 threonine [lysosome] + 8 tryptophan [lysosome] + 21 tyrosine [lysosome] + 36 valine [lysosome] | several | - | CTSK | -
HMR_5274No10: (No10) | 6.3131e-06 prot_P25774 [extracellular] + pmet_HMR_5274 [lysosome] -> 203 ADP [lysosome] + 30 alanine [lysosome] + 9 arginine [lysosome] + 21 asparagine [lysosome] + 25 aspartate [lysosome] + 12 cysteine [lysosome] + 25 glutamate [lysosome] + 17 glutamine [lysosome] + 31 glycine [lysosome] + 13 histidine [lysosome] + 18 isoleucine [lysosome] + 31 leucine [lysosome] + 35 lysine [lysosome] + 5 methionine [lysosome] + 8 phenylalanine [lysosome] + 203 Pi [lysosome] + 21 proline [lysosome] + 18 serine [lysosome] + 22 threonine [lysosome] + 8 tryptophan [lysosome] + 21 tyrosine [lysosome] + 36 valine [lysosome] | several | - | CTSS | -
HMR_5274No11: (No11) | 7.6313e-07 prot_P07858 [extracellular] + pmet_HMR_5274 [lysosome] -> 203 ADP [lysosome] + 30 alanine [lysosome] + 9 arginine [lysosome] + 21 asparagine [lysosome] + 25 aspartate [lysosome] + 12 cysteine [lysosome] + 25 glutamate [lysosome] + 17 glutamine [lysosome] + 31 glycine [lysosome] + 13 histidine [lysosome] + 18 isoleucine [lysosome] + 31 leucine [lysosome] + 35 lysine [lysosome] + 5 methionine [lysosome] + 8 phenylalanine [lysosome] + 203 Pi [lysosome] + 21 proline [lysosome] + 18 serine [lysosome] + 22 threonine [lysosome] + 8 tryptophan [lysosome] + 21 tyrosine [lysosome] + 36 valine [lysosome] | several | - | CTSB | -
HMR_5274No12: (No12) | 6.6677e-06 prot_O14773 [extracellular] + pmet_HMR_5274 [lysosome] -> 203 ADP [lysosome] + 30 alanine [lysosome] + 9 arginine [lysosome] + 21 asparagine [lysosome] + 25 aspartate [lysosome] + 12 cysteine [lysosome] + 25 glutamate [lysosome] + 17 glutamine [lysosome] + 31 glycine [lysosome] + 13 histidine [lysosome] + 18 isoleucine [lysosome] + 31 leucine [lysosome] + 35 lysine [lysosome] + 5 methionine [lysosome] + 8 phenylalanine [lysosome] + 203 Pi [lysosome] + 21 proline [lysosome] + 18 serine [lysosome] + 22 threonine [lysosome] + 8 tryptophan [lysosome] + 21 tyrosine [lysosome] + 36 valine [lysosome] | several | - | TPP1 | -
HMR_5274No13: (No13) | 9.5785e-05 prot_Q9UBX1 [extracellular] + pmet_HMR_5274 [lysosome] -> 203 ADP [lysosome] + 30 alanine [lysosome] + 9 arginine [lysosome] + 21 asparagine [lysosome] + 25 aspartate [lysosome] + 12 cysteine [lysosome] + 25 glutamate [lysosome] + 17 glutamine [lysosome] + 31 glycine [lysosome] + 13 histidine [lysosome] + 18 isoleucine [lysosome] + 31 leucine [lysosome] + 35 lysine [lysosome] + 5 methionine [lysosome] + 8 phenylalanine [lysosome] + 203 Pi [lysosome] + 21 proline [lysosome] + 18 serine [lysosome] + 22 threonine [lysosome] + 8 tryptophan [lysosome] + 21 tyrosine [lysosome] + 36 valine [lysosome] | several | - | CTSF | -
HMR_5274No14: (No14) | 7.6313e-07 prot_P43234 [extracellular] + pmet_HMR_5274 [lysosome] -> 203 ADP [lysosome] + 30 alanine [lysosome] + 9 arginine [lysosome] + 21 asparagine [lysosome] + 25 aspartate [lysosome] + 12 cysteine [lysosome] + 25 glutamate [lysosome] + 17 glutamine [lysosome] + 31 glycine [lysosome] + 13 histidine [lysosome] + 18 isoleucine [lysosome] + 31 leucine [lysosome] + 35 lysine [lysosome] + 5 methionine [lysosome] + 8 phenylalanine [lysosome] + 203 Pi [lysosome] + 21 proline [lysosome] + 18 serine [lysosome] + 22 threonine [lysosome] + 8 tryptophan [lysosome] + 21 tyrosine [lysosome] + 36 valine [lysosome] | several | - | CTSO | -
arm_HMR_5282: (arm) | apoE + 158 ATP + 158 H2O -> pmet_HMR_5282 | lysosome | - | CTSA or LGMN or CTSZ or CTSH or CTSC or CTSD or CTSL or CTSV or CTSK or CTSS or CTSB or TPP1 or CTSF or CTSO | -
HMR_5282No1: (No1) | 1.5632e-07 prot_P10619 [extracellular] + pmet_HMR_5282 [lysosome] -> 158 ADP [lysosome] + 39 alanine [lysosome] + 34 arginine [lysosome] + asparagine [lysosome] + 11 aspartate [lysosome] + 2 cysteine [lysosome] + 40 glutamate [lysosome] + 32 glutamine [lysosome] + 18 glycine [lysosome] + 2 histidine [lysosome] + 2 isoleucine [lysosome] + 41 leucine [lysosome] + 13 lysine [lysosome] + 8 methionine [lysosome] + 4 phenylalanine [lysosome] + 158 Pi [lysosome] + 8 proline [lysosome] + 14 serine [lysosome] + 12 threonine [lysosome] + 8 tryptophan [lysosome] + 4 tyrosine [lysosome] + 24 valine [lysosome] | several | - | CTSA | -
HMR_5282No2: (No2) | 6.0386e-06 prot_Q99538 [extracellular] + pmet_HMR_5282 [lysosome] -> 158 ADP [lysosome] + 39 alanine [lysosome] + 34 arginine [lysosome] + asparagine [lysosome] + 11 aspartate [lysosome] + 2 cysteine [lysosome] + 40 glutamate [lysosome] + 32 glutamine [lysosome] + 18 glycine [lysosome] + 2 histidine [lysosome] + 2 isoleucine [lysosome] + 41 leucine [lysosome] + 13 lysine [lysosome] + 8 methionine [lysosome] + 4 phenylalanine [lysosome] + 158 Pi [lysosome] + 8 proline [lysosome] + 14 serine [lysosome] + 12 threonine [lysosome] + 8 tryptophan [lysosome] + 4 tyrosine [lysosome] + 24 valine [lysosome] | several | - | LGMN | -
HMR_5282No3: (No3) | 4.5687e-05 prot_Q9UBR2 [extracellular] + pmet_HMR_5282 [lysosome] -> 158 ADP [lysosome] + 39 alanine [lysosome] + 34 arginine [lysosome] + asparagine [lysosome] + 11 aspartate [lysosome] + 2 cysteine [lysosome] + 40 glutamate [lysosome] + 32 glutamine [lysosome] + 18 glycine [lysosome] + 2 histidine [lysosome] + 2 isoleucine [lysosome] + 41 leucine [lysosome] + 13 lysine [lysosome] + 8 methionine [lysosome] + 4 phenylalanine [lysosome] + 158 Pi [lysosome] + 8 proline [lysosome] + 14 serine [lysosome] + 12 threonine [lysosome] + 8 tryptophan [lysosome] + 4 tyrosine [lysosome] + 24 valine [lysosome] | several | - | CTSZ | -
HMR_5282No4: (No4) | 0.00010979 prot_P09668 [extracellular] + pmet_HMR_5282 [lysosome] -> 158 ADP [lysosome] + 39 alanine [lysosome] + 34 arginine [lysosome] + asparagine [lysosome] + 11 aspartate [lysosome] + 2 cysteine [lysosome] + 40 glutamate [lysosome] + 32 glutamine [lysosome] + 18 glycine [lysosome] + 2 histidine [lysosome] + 2 isoleucine [lysosome] + 41 leucine [lysosome] + 13 lysine [lysosome] + 8 methionine [lysosome] + 4 phenylalanine [lysosome] + 158 Pi [lysosome] + 8 proline [lysosome] + 14 serine [lysosome] + 12 threonine [lysosome] + 8 tryptophan [lysosome] + 4 tyrosine [lysosome] + 24 valine [lysosome] | several | - | CTSH | -
HMR_5282No5: (No5) | 9.4805e-07 prot_P53634 [extracellular] + pmet_HMR_5282 [lysosome] -> 158 ADP [lysosome] + 39 alanine [lysosome] + 34 arginine [lysosome] + asparagine [lysosome] + 11 aspartate [lysosome] + 2 cysteine [lysosome] + 40 glutamate [lysosome] + 32 glutamine [lysosome] + 18 glycine [lysosome] + 2 histidine [lysosome] + 2 isoleucine [lysosome] + 41 leucine [lysosome] + 13 lysine [lysosome] + 8 methionine [lysosome] + 4 phenylalanine [lysosome] + 158 Pi [lysosome] + 8 proline [lysosome] + 14 serine [lysosome] + 12 threonine [lysosome] + 8 tryptophan [lysosome] + 4 tyrosine [lysosome] + 24 valine [lysosome] | several | - | CTSC | -
HMR_5282No6: (No6) | 8.8464e-06 prot_P07339 [extracellular] + pmet_HMR_5282 [lysosome] -> 158 ADP [lysosome] + 39 alanine [lysosome] + 34 arginine [lysosome] + asparagine [lysosome] + 11 aspartate [lysosome] + 2 cysteine [lysosome] + 40 glutamate [lysosome] + 32 glutamine [lysosome] + 18 glycine [lysosome] + 2 histidine [lysosome] + 2 isoleucine [lysosome] + 41 leucine [lysosome] + 13 lysine [lysosome] + 8 methionine [lysosome] + 4 phenylalanine [lysosome] + 158 Pi [lysosome] + 8 proline [lysosome] + 14 serine [lysosome] + 12 threonine [lysosome] + 8 tryptophan [lysosome] + 4 tyrosine [lysosome] + 24 valine [lysosome] | several | - | CTSD | -
HMR_5282No7: (No7) | 5.5556e-06 prot_P07711 [extracellular] + pmet_HMR_5282 [lysosome] -> 158 ADP [lysosome] + 39 alanine [lysosome] + 34 arginine [lysosome] + asparagine [lysosome] + 11 aspartate [lysosome] + 2 cysteine [lysosome] + 40 glutamate [lysosome] + 32 glutamine [lysosome] + 18 glycine [lysosome] + 2 histidine [lysosome] + 2 isoleucine [lysosome] + 41 leucine [lysosome] + 13 lysine [lysosome] + 8 methionine [lysosome] + 4 phenylalanine [lysosome] + 158 Pi [lysosome] + 8 proline [lysosome] + 14 serine [lysosome] + 12 threonine [lysosome] + 8 tryptophan [lysosome] + 4 tyrosine [lysosome] + 24 valine [lysosome] | several | - | CTSL | -
HMR_5282No8: (No8) | 1.7806e-06 prot_O60911 [extracellular] + pmet_HMR_5282 [lysosome] -> 158 ADP [lysosome] + 39 alanine [lysosome] + 34 arginine [lysosome] + asparagine [lysosome] + 11 aspartate [lysosome] + 2 cysteine [lysosome] + 40 glutamate [lysosome] + 32 glutamine [lysosome] + 18 glycine [lysosome] + 2 histidine [lysosome] + 2 isoleucine [lysosome] + 41 leucine [lysosome] + 13 lysine [lysosome] + 8 methionine [lysosome] + 4 phenylalanine [lysosome] + 158 Pi [lysosome] + 8 proline [lysosome] + 14 serine [lysosome] + 12 threonine [lysosome] + 8 tryptophan [lysosome] + 4 tyrosine [lysosome] + 24 valine [lysosome] | several | - | CTSV | -
HMR_5282No9: (No9) | 3.0525e-06 prot_P43235 [extracellular] + pmet_HMR_5282 [lysosome] -> 158 ADP [lysosome] + 39 alanine [lysosome] + 34 arginine [lysosome] + asparagine [lysosome] + 11 aspartate [lysosome] + 2 cysteine [lysosome] + 40 glutamate [lysosome] + 32 glutamine [lysosome] + 18 glycine [lysosome] + 2 histidine [lysosome] + 2 isoleucine [lysosome] + 41 leucine [lysosome] + 13 lysine [lysosome] + 8 methionine [lysosome] + 4 phenylalanine [lysosome] + 158 Pi [lysosome] + 8 proline [lysosome] + 14 serine [lysosome] + 12 threonine [lysosome] + 8 tryptophan [lysosome] + 4 tyrosine [lysosome] + 24 valine [lysosome] | several | - | CTSK | -
HMR_5282No10: (No10) | 6.3131e-06 prot_P25774 [extracellular] + pmet_HMR_5282 [lysosome] -> 158 ADP [lysosome] + 39 alanine [lysosome] + 34 arginine [lysosome] + asparagine [lysosome] + 11 aspartate [lysosome] + 2 cysteine [lysosome] + 40 glutamate [lysosome] + 32 glutamine [lysosome] + 18 glycine [lysosome] + 2 histidine [lysosome] + 2 isoleucine [lysosome] + 41 leucine [lysosome] + 13 lysine [lysosome] + 8 methionine [lysosome] + 4 phenylalanine [lysosome] + 158 Pi [lysosome] + 8 proline [lysosome] + 14 serine [lysosome] + 12 threonine [lysosome] + 8 tryptophan [lysosome] + 4 tyrosine [lysosome] + 24 valine [lysosome] | several | - | CTSS | -
HMR_5282No11: (No11) | 7.6313e-07 prot_P07858 [extracellular] + pmet_HMR_5282 [lysosome] -> 158 ADP [lysosome] + 39 alanine [lysosome] + 34 arginine [lysosome] + asparagine [lysosome] + 11 aspartate [lysosome] + 2 cysteine [lysosome] + 40 glutamate [lysosome] + 32 glutamine [lysosome] + 18 glycine [lysosome] + 2 histidine [lysosome] + 2 isoleucine [lysosome] + 41 leucine [lysosome] + 13 lysine [lysosome] + 8 methionine [lysosome] + 4 phenylalanine [lysosome] + 158 Pi [lysosome] + 8 proline [lysosome] + 14 serine [lysosome] + 12 threonine [lysosome] + 8 tryptophan [lysosome] + 4 tyrosine [lysosome] + 24 valine [lysosome] | several | - | CTSB | -
HMR_5282No12: (No12) | 6.6677e-06 prot_O14773 [extracellular] + pmet_HMR_5282 [lysosome] -> 158 ADP [lysosome] + 39 alanine [lysosome] + 34 arginine [lysosome] + asparagine [lysosome] + 11 aspartate [lysosome] + 2 cysteine [lysosome] + 40 glutamate [lysosome] + 32 glutamine [lysosome] + 18 glycine [lysosome] + 2 histidine [lysosome] + 2 isoleucine [lysosome] + 41 leucine [lysosome] + 13 lysine [lysosome] + 8 methionine [lysosome] + 4 phenylalanine [lysosome] + 158 Pi [lysosome] + 8 proline [lysosome] + 14 serine [lysosome] + 12 threonine [lysosome] + 8 tryptophan [lysosome] + 4 tyrosine [lysosome] + 24 valine [lysosome] | several | - | TPP1 | -
HMR_5282No13: (No13) | 9.5785e-05 prot_Q9UBX1 [extracellular] + pmet_HMR_5282 [lysosome] -> 158 ADP [lysosome] + 39 alanine [lysosome] + 34 arginine [lysosome] + asparagine [lysosome] + 11 aspartate [lysosome] + 2 cysteine [lysosome] + 40 glutamate [lysosome] + 32 glutamine [lysosome] + 18 glycine [lysosome] + 2 histidine [lysosome] + 2 isoleucine [lysosome] + 41 leucine [lysosome] + 13 lysine [lysosome] + 8 methionine [lysosome] + 4 phenylalanine [lysosome] + 158 Pi [lysosome] + 8 proline [lysosome] + 14 serine [lysosome] + 12 threonine [lysosome] + 8 tryptophan [lysosome] + 4 tyrosine [lysosome] + 24 valine [lysosome] | several | - | CTSF | -
HMR_5282No14: (No14) | 7.6313e-07 prot_P43234 [extracellular] + pmet_HMR_5282 [lysosome] -> 158 ADP [lysosome] + 39 alanine [lysosome] + 34 arginine [lysosome] + asparagine [lysosome] + 11 aspartate [lysosome] + 2 cysteine [lysosome] + 40 glutamate [lysosome] + 32 glutamine [lysosome] + 18 glycine [lysosome] + 2 histidine [lysosome] + 2 isoleucine [lysosome] + 41 leucine [lysosome] + 13 lysine [lysosome] + 8 methionine [lysosome] + 4 phenylalanine [lysosome] + 158 Pi [lysosome] + 8 proline [lysosome] + 14 serine [lysosome] + 12 threonine [lysosome] + 8 tryptophan [lysosome] + 4 tyrosine [lysosome] + 24 valine [lysosome] | several | - | CTSO | -
arm_HMR_5284: (arm) | apoA1 + 133 ATP + 133 H2O -> pmet_HMR_5284 | lysosome | - | CTSA or LGMN or CTSZ or CTSH or CTSC or CTSD or CTSL or CTSV or CTSK or CTSS or CTSB or TPP1 or CTSF or CTSO | -
HMR_5284No1: (No1) | 1.5632e-07 prot_P10619 [extracellular] + pmet_HMR_5284 [lysosome] -> 133 ADP [lysosome] + 23 alanine [lysosome] + 17 arginine [lysosome] + 5 asparagine [lysosome] + 16 aspartate [lysosome] + 30 glutamate [lysosome] + 19 glutamine [lysosome] + 11 glycine [lysosome] + 6 histidine [lysosome] + 41 leucine [lysosome] + 22 lysine [lysosome] + 4 methionine [lysosome] + 8 phenylalanine [lysosome] + 133 Pi [lysosome] + 10 proline [lysosome] + 16 serine [lysosome] + 12 threonine [lysosome] + 5 tryptophan [lysosome] + 7 tyrosine [lysosome] + 15 valine [lysosome] | several | - | CTSA | -
HMR_5284No2: (No2) | 6.0386e-06 prot_Q99538 [extracellular] + pmet_HMR_5284 [lysosome] -> 133 ADP [lysosome] + 23 alanine [lysosome] + 17 arginine [lysosome] + 5 asparagine [lysosome] + 16 aspartate [lysosome] + 30 glutamate [lysosome] + 19 glutamine [lysosome] + 11 glycine [lysosome] + 6 histidine [lysosome] + 41 leucine [lysosome] + 22 lysine [lysosome] + 4 methionine [lysosome] + 8 phenylalanine [lysosome] + 133 Pi [lysosome] + 10 proline [lysosome] + 16 serine [lysosome] + 12 threonine [lysosome] + 5 tryptophan [lysosome] + 7 tyrosine [lysosome] + 15 valine [lysosome] | several | - | LGMN | -
HMR_5284No3: (No3) | 4.5687e-05 prot_Q9UBR2 [extracellular] + pmet_HMR_5284 [lysosome] -> 133 ADP [lysosome] + 23 alanine [lysosome] + 17 arginine [lysosome] + 5 asparagine [lysosome] + 16 aspartate [lysosome] + 30 glutamate [lysosome] + 19 glutamine [lysosome] + 11 glycine [lysosome] + 6 histidine [lysosome] + 41 leucine [lysosome] + 22 lysine [lysosome] + 4 methionine [lysosome] + 8 phenylalanine [lysosome] + 133 Pi [lysosome] + 10 proline [lysosome] + 16 serine [lysosome] + 12 threonine [lysosome] + 5 tryptophan [lysosome] + 7 tyrosine [lysosome] + 15 valine [lysosome] | several | - | CTSZ | -
HMR_5284No4: (No4) | 0.00010979 prot_P09668 [extracellular] + pmet_HMR_5284 [lysosome] -> 133 ADP [lysosome] + 23 alanine [lysosome] + 17 arginine [lysosome] + 5 asparagine [lysosome] + 16 aspartate [lysosome] + 30 glutamate [lysosome] + 19 glutamine [lysosome] + 11 glycine [lysosome] + 6 histidine [lysosome] + 41 leucine [lysosome] + 22 lysine [lysosome] + 4 methionine [lysosome] + 8 phenylalanine [lysosome] + 133 Pi [lysosome] + 10 proline [lysosome] + 16 serine [lysosome] + 12 threonine [lysosome] + 5 tryptophan [lysosome] + 7 tyrosine [lysosome] + 15 valine [lysosome] | several | - | CTSH | -
HMR_5284No5: (No5) | 9.4805e-07 prot_P53634 [extracellular] + pmet_HMR_5284 [lysosome] -> 133 ADP [lysosome] + 23 alanine [lysosome] + 17 arginine [lysosome] + 5 asparagine [lysosome] + 16 aspartate [lysosome] + 30 glutamate [lysosome] + 19 glutamine [lysosome] + 11 glycine [lysosome] + 6 histidine [lysosome] + 41 leucine [lysosome] + 22 lysine [lysosome] + 4 methionine [lysosome] + 8 phenylalanine [lysosome] + 133 Pi [lysosome] + 10 proline [lysosome] + 16 serine [lysosome] + 12 threonine [lysosome] + 5 tryptophan [lysosome] + 7 tyrosine [lysosome] + 15 valine [lysosome] | several | - | CTSC | -
HMR_5284No6: (No6) | 8.8464e-06 prot_P07339 [extracellular] + pmet_HMR_5284 [lysosome] -> 133 ADP [lysosome] + 23 alanine [lysosome] + 17 arginine [lysosome] + 5 asparagine [lysosome] + 16 aspartate [lysosome] + 30 glutamate [lysosome] + 19 glutamine [lysosome] + 11 glycine [lysosome] + 6 histidine [lysosome] + 41 leucine [lysosome] + 22 lysine [lysosome] + 4 methionine [lysosome] + 8 phenylalanine [lysosome] + 133 Pi [lysosome] + 10 proline [lysosome] + 16 serine [lysosome] + 12 threonine [lysosome] + 5 tryptophan [lysosome] + 7 tyrosine [lysosome] + 15 valine [lysosome] | several | - | CTSD | -
HMR_5284No7: (No7) | 5.5556e-06 prot_P07711 [extracellular] + pmet_HMR_5284 [lysosome] -> 133 ADP [lysosome] + 23 alanine [lysosome] + 17 arginine [lysosome] + 5 asparagine [lysosome] + 16 aspartate [lysosome] + 30 glutamate [lysosome] + 19 glutamine [lysosome] + 11 glycine [lysosome] + 6 histidine [lysosome] + 41 leucine [lysosome] + 22 lysine [lysosome] + 4 methionine [lysosome] + 8 phenylalanine [lysosome] + 133 Pi [lysosome] + 10 proline [lysosome] + 16 serine [lysosome] + 12 threonine [lysosome] + 5 tryptophan [lysosome] + 7 tyrosine [lysosome] + 15 valine [lysosome] | several | - | CTSL | -
HMR_5284No8: (No8) | 1.7806e-06 prot_O60911 [extracellular] + pmet_HMR_5284 [lysosome] -> 133 ADP [lysosome] + 23 alanine [lysosome] + 17 arginine [lysosome] + 5 asparagine [lysosome] + 16 aspartate [lysosome] + 30 glutamate [lysosome] + 19 glutamine [lysosome] + 11 glycine [lysosome] + 6 histidine [lysosome] + 41 leucine [lysosome] + 22 lysine [lysosome] + 4 methionine [lysosome] + 8 phenylalanine [lysosome] + 133 Pi [lysosome] + 10 proline [lysosome] + 16 serine [lysosome] + 12 threonine [lysosome] + 5 tryptophan [lysosome] + 7 tyrosine [lysosome] + 15 valine [lysosome] | several | - | CTSV | -
HMR_5284No9: (No9) | 3.0525e-06 prot_P43235 [extracellular] + pmet_HMR_5284 [lysosome] -> 133 ADP [lysosome] + 23 alanine [lysosome] + 17 arginine [lysosome] + 5 asparagine [lysosome] + 16 aspartate [lysosome] + 30 glutamate [lysosome] + 19 glutamine [lysosome] + 11 glycine [lysosome] + 6 histidine [lysosome] + 41 leucine [lysosome] + 22 lysine [lysosome] + 4 methionine [lysosome] + 8 phenylalanine [lysosome] + 133 Pi [lysosome] + 10 proline [lysosome] + 16 serine [lysosome] + 12 threonine [lysosome] + 5 tryptophan [lysosome] + 7 tyrosine [lysosome] + 15 valine [lysosome] | several | - | CTSK | -
HMR_5284No10: (No10) | 6.3131e-06 prot_P25774 [extracellular] + pmet_HMR_5284 [lysosome] -> 133 ADP [lysosome] + 23 alanine [lysosome] + 17 arginine [lysosome] + 5 asparagine [lysosome] + 16 aspartate [lysosome] + 30 glutamate [lysosome] + 19 glutamine [lysosome] + 11 glycine [lysosome] + 6 histidine [lysosome] + 41 leucine [lysosome] + 22 lysine [lysosome] + 4 methionine [lysosome] + 8 phenylalanine [lysosome] + 133 Pi [lysosome] + 10 proline [lysosome] + 16 serine [lysosome] + 12 threonine [lysosome] + 5 tryptophan [lysosome] + 7 tyrosine [lysosome] + 15 valine [lysosome] | several | - | CTSS | -
HMR_5284No11: (No11) | 7.6313e-07 prot_P07858 [extracellular] + pmet_HMR_5284 [lysosome] -> 133 ADP [lysosome] + 23 alanine [lysosome] + 17 arginine [lysosome] + 5 asparagine [lysosome] + 16 aspartate [lysosome] + 30 glutamate [lysosome] + 19 glutamine [lysosome] + 11 glycine [lysosome] + 6 histidine [lysosome] + 41 leucine [lysosome] + 22 lysine [lysosome] + 4 methionine [lysosome] + 8 phenylalanine [lysosome] + 133 Pi [lysosome] + 10 proline [lysosome] + 16 serine [lysosome] + 12 threonine [lysosome] + 5 tryptophan [lysosome] + 7 tyrosine [lysosome] + 15 valine [lysosome] | several | - | CTSB | -
HMR_5284No12: (No12) | 6.6677e-06 prot_O14773 [extracellular] + pmet_HMR_5284 [lysosome] -> 133 ADP [lysosome] + 23 alanine [lysosome] + 17 arginine [lysosome] + 5 asparagine [lysosome] + 16 aspartate [lysosome] + 30 glutamate [lysosome] + 19 glutamine [lysosome] + 11 glycine [lysosome] + 6 histidine [lysosome] + 41 leucine [lysosome] + 22 lysine [lysosome] + 4 methionine [lysosome] + 8 phenylalanine [lysosome] + 133 Pi [lysosome] + 10 proline [lysosome] + 16 serine [lysosome] + 12 threonine [lysosome] + 5 tryptophan [lysosome] + 7 tyrosine [lysosome] + 15 valine [lysosome] | several | - | TPP1 | -
HMR_5284No13: (No13) | 9.5785e-05 prot_Q9UBX1 [extracellular] + pmet_HMR_5284 [lysosome] -> 133 ADP [lysosome] + 23 alanine [lysosome] + 17 arginine [lysosome] + 5 asparagine [lysosome] + 16 aspartate [lysosome] + 30 glutamate [lysosome] + 19 glutamine [lysosome] + 11 glycine [lysosome] + 6 histidine [lysosome] + 41 leucine [lysosome] + 22 lysine [lysosome] + 4 methionine [lysosome] + 8 phenylalanine [lysosome] + 133 Pi [lysosome] + 10 proline [lysosome] + 16 serine [lysosome] + 12 threonine [lysosome] + 5 tryptophan [lysosome] + 7 tyrosine [lysosome] + 15 valine [lysosome] | several | - | CTSF | -
HMR_5284No14: (No14) | 7.6313e-07 prot_P43234 [extracellular] + pmet_HMR_5284 [lysosome] -> 133 ADP [lysosome] + 23 alanine [lysosome] + 17 arginine [lysosome] + 5 asparagine [lysosome] + 16 aspartate [lysosome] + 30 glutamate [lysosome] + 19 glutamine [lysosome] + 11 glycine [lysosome] + 6 histidine [lysosome] + 41 leucine [lysosome] + 22 lysine [lysosome] + 4 methionine [lysosome] + 8 phenylalanine [lysosome] + 133 Pi [lysosome] + 10 proline [lysosome] + 16 serine [lysosome] + 12 threonine [lysosome] + 5 tryptophan [lysosome] + 7 tyrosine [lysosome] + 15 valine [lysosome] | several | - | CTSO | -
arm_HMR_5288: (arm) | 175 ATP + glycogenin + 175 H2O -> pmet_HMR_5288 | cytosol | - | HACD1 or HACD2 | -
HMR_5288No1: (No1) | pmet_HMR_5288 [cytosol] + 6.6138e-11 prot_B0YJ81 [extracellular] -> 175 ADP [cytosol] + 22 alanine [cytosol] + 12 arginine [cytosol] + 12 asparagine [cytosol] + 26 aspartate [cytosol] + 6 cysteine [cytosol] + 15 glutamate [cytosol] + 14 glutamine [cytosol] + 18 glycine [cytosol] + 9 histidine [cytosol] + 12 isoleucine [cytosol] + 39 leucine [cytosol] + 18 lysine [cytosol] + 8 methionine [cytosol] + 20 phenylalanine [cytosol] + 175 Pi [cytosol] + 15 proline [cytosol] + 31 serine [cytosol] + 25 threonine [cytosol] + 7 tryptophan [cytosol] + 13 tyrosine [cytosol] + 28 valine [cytosol] | several | - | HACD1 | -
HMR_5288No2: (No2) | pmet_HMR_5288 [cytosol] + 6.6138e-11 prot_Q6Y1H2 [extracellular] -> 175 ADP [cytosol] + 22 alanine [cytosol] + 12 arginine [cytosol] + 12 asparagine [cytosol] + 26 aspartate [cytosol] + 6 cysteine [cytosol] + 15 glutamate [cytosol] + 14 glutamine [cytosol] + 18 glycine [cytosol] + 9 histidine [cytosol] + 12 isoleucine [cytosol] + 39 leucine [cytosol] + 18 lysine [cytosol] + 8 methionine [cytosol] + 20 phenylalanine [cytosol] + 175 Pi [cytosol] + 15 proline [cytosol] + 31 serine [cytosol] + 25 threonine [cytosol] + 7 tryptophan [cytosol] + 13 tyrosine [cytosol] + 28 valine [cytosol] | several | - | HACD2 | -